Tetrahydrobiopterin metabolism in Enterobacter cloacae subsp cloacae GS1
Subsystem of AGORA2 Enterobacter cloacae subsp cloacae GS1, a genome-scale metabolic model of Enterobacter cloacae subsp cloacae GS1, version 2.01. It holds 3 reactions and 2 genes.

1. 6, 7-Dihydropteridine Reductase (DHPR), EC 1.5.1.34
   6,7-dihydrobiopterin + proton + Nicotinamide adenine dinucleotide - reduced → Nicotinamide adenine dinucleotide + 5,6,7,8-tetrahydrobiopterin  (cytosol)
   Genes: PGS1_08935

2. GTP Cyclohydrolase I (GTPCI), EC 3.5.4.16
   GTP + Water → 7,8-dihydroneopterin 3-triphosphate(4-) + Formate + proton  (cytosol)
   Genes: 1177927.3.2063_1.peg

3. NADPH:6, 7-Dihydropteridine Oxidoreductase Ec:1.5.1.34 (r0398)
   6,7-dihydrobiopterin + proton + Nicotinamide adenine dinucleotide phosphate - reduced → Nicotinamide adenine dinucleotide phosphate + 5,6,7,8-tetrahydrobiopterin  (cytosol)
   Genes: PGS1_08935

Genes: PGS1_08935, 1177927.3.2063_1.peg